KBase model GCF_000218625.1: genome-scale metabolic model of Flexistipes sinusarabici DSM 4947

The model has 912 reactions, 885 metabolites and 521 genes. Metabolites by compartment: cytosol 815, extracellular space 70.
The model file names no subsystems; reactions are grouped by the subsystem or pathway that their identifiers have in BiGG, VMH, KEGG or MetaCyc, so a group may be only a fragment of its pathway.

Subsystems (reactions, genes):
- Reactions with no subsystem: 197, 154
- Exchange and demand reactions: 72, 0
- Glycerophospholipid metabolism: 55, 10
- Transport: 43, 16
- Purine metabolism: 32, 21
- Fatty acid biosynthesis: 29, 13
- Pyrimidine metabolism: 27, 22
- Porphyrin and chlorophyll metabolism: 20, 8
- Transport, Inner Membrane: 20, 17
- Phenylalanine, tyrosine and tryptophan biosynthesis: 19, 19
- Glycine, serine and threonine metabolism: 18, 14
- Lipopolysaccharide biosynthesis: 18, 12
- Glycolysis / Gluconeogenesis: 17, 18
- Arginine and proline metabolism: 16, 11
- Alanine, aspartate and glutamate metabolism: 15, 20
- Cysteine and methionine metabolism: 14, 14
- Folate biosynthesis: 13, 10
- Terpenoid backbone biosynthesis: 13, 10
- Ubiquinone and other terpenoid-quinone biosynthesis: 13, 6
- Pantothenate and CoA biosynthesis: 11, 8
- Histidine metabolism: 11, 11
- Lipopolysaccharide Biosynthesis / Recycling: 10, 0
- Oxidative Phosphorylation: 9, 8
- Riboflavin metabolism: 9, 4
- Valine, leucine and isoleucine biosynthesis: 9, 7
- Citrate cycle (TCA cycle): 8, 10
- Glyoxylate and dicarboxylate metabolism: 8, 9
- Nicotinate and nicotinamide metabolism: 8, 9
- Valine, leucine and isoleucine degradation: 8, 4
- Peptidoglycan biosynthesis: 7, 5
- Fatty acid elongation: 7, 3
- Lysine biosynthesis: 7, 4
- Amino sugar and nucleotide sugar metabolism: 7, 7
- Thiamine metabolism: 6, 5
- One carbon pool by folate: 6, 3
- Streptomycin biosynthesis: 6, 6
- Propanoate metabolism: 6, 4
- Fructose and mannose metabolism: 5, 6
- Vitamin B6 metabolism: 5, 4
- Inorganic Ion Transport and Metabolism: 5, 6
- Pyruvate metabolism: 5, 5
- Pentose phosphate pathway: 5, 5
- Cofactor and Prosthetic Group Biosynthesis: 4, 7
- Methane metabolism: 3, 3
- Nitrogen metabolism: 3, 2
- Lysine degradation: 3, 3
- D-Glutamine and D-glutamate metabolism: 3, 3
- Biotin metabolism: 3, 6
- Glycerolipid metabolism: 3, 3
- beta-Alanine metabolism: 3, 3
- Cysteine Metabolism: 2, 4
- Taurine and hypotaurine metabolism: 2, 2
- Inositol phosphate metabolism: 2, 1
- Fatty Acid Degradation: 2, 3
- Carbon fixation in photosynthetic organisms: 2, 2
- Galactose metabolism: 2, 2
- superpathway of chorismate metabolism: 2, 2
- Citric Acid Cycle: 2, 3
- Glutathione metabolism: 2, 4
- Phenylalanine metabolism: 2, 2
- D-Alanine metabolism: 2, 1
- Synthesis and degradation of ketone bodies: 2, 2
- Transport, extracellular: 2, 1
- long-chain fatty acid activation: 2, 5
- Valine, leucine, and isoleucine metabolism: 2, 2
- Fatty acid synthesis: 2, 0
- Lipid A-core biosynthesis (E. coli K-12): 2, 0
- superpathway of (Kdo)2-lipid A biosynthesis: 1, 1
- (aminomethyl)phosphonate degradation: 1, 1
- Transport, Vacuolar: 1, 0
- Purine and Pyrimidine Biosynthesis: 1, 2
- poly(ribitol phosphate) wall teichoic acid biosynthesis I (B. subtilis): 1, 1
- Teichoic acid biosynthesis: 1, 2
- superpathway of phospholipid biosynthesis I (bacteria): 1, 2
- Peptidoglycan Metabolism: 1, 2
- Pentose and glucuronate interconversions: 1, 1
- Oxidoreduction of electron transfer metabolites: 1, 14
- rubber biosynthesis: 1, 1
- ATP biosynthesis: 1, 6
- Butanoate metabolism: 1, 5
- ophiobolin F biosynthesis: 1, 2
- enterobacterial common antigen biosynthesis: 1, 1
- aerobic respiration I (cytochrome c): 1, 3
- Quinone Biosynthesis: 1, 2
- Selenocompound metabolism: 1, 1
- Central Metabolism: 1, 9
- Carbon fixation pathways in prokaryotes: 1, 3
- Starch and sucrose metabolism: 1, 1
- Channel-type facilitator: 1, 2
- Nucleotide Metabolism: 1, 1
- Aminobenzoate degradation: 1, 2
- superpathway of histidine, purine, and pyrimidine biosynthesis: 1, 2
- sedoheptulose bisphosphate bypass: 1, 1
- Fatty acid activation: 1, 5
- Benzoate degradation: 1, 2
- Lipids: 1, 0
- L-lysine biosynthesis I: 1, 0
- Threonine and Lysine Metabolism: 1, 0
- Sulfur metabolism: 1, 0
- L-leucine degradation I: 1, 0
- Fatty Acid Metabolism: 1, 0

Biomass reaction GramNegativeBiomass auto biomass: 35.5403 H2O + 40.1102 ATP + 0.00309647 NAD + 0.00309647 NADP + 0.00309647 CoA + 0.00309647 FAD + 0.00309647 Pyridoxal phosphate + 0.00309647 S-Adenosyl-L-methionine + 0.219088 L-Glutamate + 0.00309647 Heme + 0.00309647 Mn2+ + 0.50987 Glycine + 0.00309647 Zn2+ + 0.427934 L-Alanine + 0.135407 GTP + 0.285438 L-Lysine + 0.200831 L-Aspartate + 0.00309647 GSH + 0.00309647 Sulfate + 0.246697 L-Arginine + 0.0841036 CTP + 0.219088 L-Glutamine + 0.179456 L-Serine + 0.00309647 TPP + 0.00309647 Cu2+ + 0.127801 L-Methionine + 0.0908319 UTP + 0.00309647 Ca2+ + 0.0472019 L-Tryptophan + 0.154519 L-Phenylalanine + 0.120677 L-Tyrosine + 0.0761465 L-Cysteine + 0.00309647 Tetrahydrofolate + 0.00309647 Cl- + 0.375389 L-Leucine + 0.0197719 dATP + 0.00309647 Putrescine + 0.0792636 L-Histidine + 0.184355 L-Proline + 0.200831 L-Asparagine + 0.00309647 Co2+ + 0.352233 L-Valine + 0.211073 L-Threonine + 0.00309647 Calomide + 0.00309647 10-Formyltetrahydrofolate + 0.00309647 K+ + 0.00309647 Riboflavin + 0.0122733 dGTP + 0.00309647 Mg + 0.00309647 Spermidine + 0.241799 L-Isoleucine + 0.00309647 5-Methyltetrahydrofolate + 0.0122733 dCTP + 0.0197719 TTP + 0.00309647 Siroheme + 0.0250106 Bactoprenyl diphosphate + 0.00309647 Fe2+ + 0.00309647 fe3 + 0.00309647 ACP + 0.00309647 2-Demethylmenaquinone 8 + 0.0250106 core oligosaccharide lipid A + 0.00309647 Menaquinone 8 + 0.010648 phosphatidylethanolamine dioctadecanoyl + 0.010648 Phosphatidylglycerol dioctadecanoyl + 0.00309647 Ubiquinone-8 + 0.0250106 Peptidoglycan polymer (n subunits) + 0.010648 Diisoheptadecanoylphosphatidylethanolamine + 0.010648 Dianteisoheptadecanoylphosphatidylethanolamine + 0.010648 Diisoheptadecanoylphosphatidylglycerol + 0.010648 Dianteisoheptadecanoylphosphatidylglycerol + 0.010648 Stearoylcardiolipin (B. subtilis) + 0.010648 Isoheptadecanoylcardiolipin (B. subtilis) + 0.010648 Anteisoheptadecanoylcardiolipin (B. subtilis) + Protein biosynthesis + DNA replication + RNA transcription => 40 ADP + 39.9969 Phosphate + 0.484609 PPi + 40 H+ + 0.00309647 Dimethylbenzimidazole + 0.00309647 Cobinamide + Biomass + 0.00309647 apo-ACP + 0.0250106 Peptidoglycan polymer (n-1 subunits)